AGORA2 Shigella flexneri 2747 71, a genome-scale metabolic model of Shigella flexneri 2747 71: subsystems with one or two reactions

1. 3-Hydroxypropionyl-CoA hydro-lyase
   3-hydroxypropanoyl-CoA(4-) <-> H2O + acryloyl-CoA(4-)  (cytosol)
   Genes: SF274771_2865 or SF274771_4306
Subsystem: Carbon fixation pathways in prokaryotes

1. 4-Nitrophenyl phosphate phosphohydrolase, EC 3.1.3.1, 3.1.3.2, 3.1.3.41
   4-nitrophenyl phosphate(2-) + H2O -> H+ + phosphate + 4-Hydroxynitrobenzene, p-Nitrophenol  (cytosol)
   Genes: SF274771_2013
2. Acylamide aminohydrolase, EC 3.5.1.4
   Benzamide + H2O -> benzoate + Ammonium  (cytosol)
   Genes: SF274771_0333
Subsystem: Aminobenzoate degradation

1. Benzamide diffusion extracellular to periplasm
   Benzamide [extracellular space] <-> Benzamide [periplasm]
Subsystem: Transport, extracellular

1. isochorismatase, EC 3.3.2.1
   H2O + Isochorismate -> 2,3-Dihydro-2,3-dihydroxybenzoate + Pyruvate  (cytosol)
   Genes: SF274771_0622
2. 2,3-dihydro-2,3-dihydroxybenzoate dehydrogenase, EC 1.3.1.28
   2,3-Dihydro-2,3-dihydroxybenzoate + NAD+ <-> 2,3-Dihydroxybenzoate + H+ + NADH  (cytosol)
   Genes: SF274771_0623
Subsystem: Biosynthesis of siderophore group nonribosomal peptides

1. Glucose-1-Phosphate Thymidylyltransferase, EC 2.7.7.24
   dTTP + D-Glucose 1-phosphate + H+ -> dTDP-glucose(2-) + Diphosphate  (cytosol)
   Genes: SF274771_2493 or SF274771_4371
2. DTDPglucose 4, 6-Dehydratase, EC 4.2.1.46
   dTDP-glucose(2-) -> dTDP-4-dehydro-6-deoxy-alpha-D-glucose(2-) + H2O  (cytosol)
   Genes: SF274771_4372 or SF274771_2495 or SF274771_2496
Subsystem: Nucleotide sugar metabolism

1. B-galactosidase (Lactulose)
   H2O + Lactulose -> D-Fructose + D-Galactose  (cytosol)
   Genes: 766157.3.3608_12.peg
Subsystem: Heparan sulfate degradation

1. glutamyl-tRNA reductase, EC 1.2.1.70
   L-Glutamyl-tRNA(Glu) + H+ + NADPH -> L-Glutamate 1-semialdehyde + NADP+ + tRNA (Glu)  (cytosol)
   Genes: SF274771_1551
2. Glutamyl-tRNA synthetase, EC 6.1.1.17
   ATP + L-glutamate + tRNA (Glu) -> AMP + L-Glutamyl-tRNA(Glu) + Diphosphate  (cytosol)
   Genes: SF274771_2923
Subsystem: tRNA Charging

1. Carboxylic Acid Dissociation, EC 4.2.1.1
   CO2 + H2O <-> H+ + Bicarbonate  (cytosol)
   Genes: SF274771_0121
Subsystem: Miscellaneous

1. Isopentenyl-Diphosphate D-Isomerase, EC 5.3.3.2
   Isopentenyl diphosphate <-> Dimethylallyl diphosphate  (cytosol)
   Genes: SF274771_3465
Subsystem: Squalene and cholesterol synthesis

1. Inorganic Diphosphatase, EC 3.6.1.1
   H2O + Diphosphate -> H+ + 2 phosphate  (cytosol)
   Genes: SF274771_5088
Subsystem: Oxidative phosphorylation

1. RE1944, EC 2.3.1.65
   ATP + Lipoate <-> lipoyl-AMP(1-) + Diphosphate  (cytosol)
   Genes: SF274771_5215 or SF274771_5216 or SF274771_5217
Subsystem: Lipoate metabolism

1. Selenophosphate Synthase, EC 2.7.9.3
   ATP + H2O + Selenide -> AMP + phosphate + Selenophosphate  (cytosol)
   Genes: SF274771_1764
Subsystem: Selenoamino acid metabolism